Heme synthesis in Anaerococcus hydrogenalis DSM 7454
Subsystem of AGORA2 Anaerococcus hydrogenalis DSM 7454, a genome-scale metabolic model of Anaerococcus hydrogenalis DSM 7454, version 2.01. It holds 5 reactions and 8 genes.

- Coproporphyrinogen III + 2 H+ + O2 → 2 CO2 + 2 H2O + Protoporphyrinogen IX in the cytosol. Coproporphyrinogen Oxidase (O2 Required) (EC 1.3.3.3), encoded by 561177.4.peg.1554 or (561177.4.peg.1903 and 561177.4.peg.1904). Rhea 18260; KEGG R03220; MetaNetX MNXR96880.
- L-Glutamate 1-semialdehyde ⇌ 5-Amino-4-oxopentanoate in the cytosol. glutamate-1-semialdehyde aminotransferase (EC 5.4.3.8), encoded by 561177.4.peg.464. MetaNetX MNXR2422.
- 2 5-Amino-4-oxopentanoate → 2 H2O + H+ + Porphobilinogen in the cytosol. Porphobilinogen Synthase (EC 4.2.1.24), encoded by 561177.4.peg.463. Rhea 24067; KEGG R00036; MetaNetX MNXR103095.
- H2O + 4 Porphobilinogen → Hydroxymethylbilane + 4 Ammonium in the cytosol. Hydroxymethylbilane Synthase (EC 2.5.1.61, 4.3.1.8), encoded by 561177.4.peg.460. Rhea 13188; KEGG R00084; MetaNetX MNXR100658.
- Hydroxymethylbilane → H2O + Uroporphyrinogen III in the cytosol. Uroporphyrinogen-Iii Synthase (EC 4.2.1.75), encoded by 561177.4.peg.461 and 561177.4.peg.462. KEGG R03165; MetaNetX MNXR105139.